One subsystem of 1263011.0 (lanl/friendlyNets), a genome-scale metabolic model of Firmicutes bacterium CAG:238: 3 reactions.
The model file names no subsystems; reactions are grouped by the subsystem or pathway that their identifiers have in BiGG, VMH, KEGG or MetaCyc, so a group may be only a fragment of its pathway.

reaction | equation | compartment | EC | gene rule | PMID
rxn43975_c0 | ATP + Mevalonic acid -> (3R)-5-hydroxy-3-methyl-3-(phosphonatooxy)pentanoate + ADP + H+ | cytosol | 2.7.1.185 | - | -
(R)-mevalonate 3-phosphate 5-hosphotransferase | ATP + (3R)-5-hydroxy-3-methyl-3-(phosphonatooxy)pentanoate -> (3R)-3-methyl-3,5-bis(phosphonatooxy)pentanoate + ADP + H+ | cytosol | 2.7.1.186 | - | -
rxn41263_c0 | H+ + (3R)-3-methyl-3,5-bis(phosphonatooxy)pentanoate -> Isopentenyl phosphate + Phosphate + CO2 | cytosol | 4.1.1.110 | - | -

Subsystem: mevalonate pathway III (archaea)